AGORA2 Bacillus cereus VD133: Galactose metabolism
Organism: Bacillus cereus VD133
8 reactions and 23 genes.

- 2-Dehydro-3-deoxy-D-galactonate 6-phosphate <-> Glyceraldehyde 3-phosphate + Pyruvate in the cytosol. 2-dehydro-3-deoxy-6-phosphogalactonate aldolase (EC 4.1.2.21), encoded by WP_000358062.1 or WP_000532264.1 or IIU_RS21180.
- D-galactopyranose 1-phosphate + H+ + UTP <-> Diphosphate + UDP-D-galactose(2-) in the cytosol. Galactose-1-Phosphate Uridylyltransferase (EC 2.7.7.10, 2.7.7.64), encoded by IIU_RS24870.
- UDPglucose <-> UDP-D-galactose(2-) in the cytosol. UDPglucose 4-Epimerase (EC 5.1.3.2), encoded by IIU_RS19610 or WP_000723125.1 or IIU_RS25230 or IIU_RS20560 or IIU_RS19615 or IIU_RS32210 or WP_000996548.1 or IIU_RS28040 or WP_001230826.1.
- D-Glucose 1-phosphate + H+ + UTP <-> Diphosphate + UDPglucose in the cytosol. UTP-Glucose-1-Phosphate Uridylyltransferase (EC 2.7.7.9), encoded by WP_002097988.1 or IIU_RS17875 or WP_016111007.1 or IIU_RS19685.
- 3-Ketolactose + H2O <-> 3-Keto-beta-D-galactose + beta D-glucose in the cytosol. 3-Ketolactose galactohydrolase, encoded by IIU_RS25225 or IIU_RS10265 or IIU_RS25250.
- H2O + Lactose -> D-Galactose + D-glucose in the cytosol. b-galactosidase (EC 3.2.1.23), encoded by (IIU_RS25250 or IIU_RS10265 or IIU_RS25225) or (IIU_RS25225 or IIU_RS25250 or IIU_RS10265).
- L-Galactose + NAD+ <-> L-Galactono-1,4-lactone + H+ + NADH in the cytosol. L-galactose:NAD+ 1-oxidoreductase, encoded by WP_016110146.1 or WP_016111273.1.
- 1,4-Lactone + H2O <-> 4-Hydroxyacid + H+ in the cytosol. 1,4-Lactone hydroxyacylhydrolase, encoded by WP_001254073.1.

Genes: WP_000358062.1, WP_000532264.1, IIU_RS21180, IIU_RS24870, WP_002097988.1, IIU_RS17875, WP_016111007.1, IIU_RS19685, IIU_RS25225, IIU_RS10265, IIU_RS25250, WP_016110146.1, WP_016111273.1, WP_001254073.1, IIU_RS19610, WP_000723125.1, IIU_RS25230, IIU_RS20560, IIU_RS19615, IIU_RS32210, WP_000996548.1, IIU_RS28040, WP_001230826.1